A KEGG organism pathway
Organism: Bacillus subtilis PY79 (Prokaryotes > Bacteria > Bacilli > Bacillus)
Projected from a reference pathway through KEGG orthologs, so not all of it need apply to this organism.
Only part of this genome's gene assignments is listed here.

Reaction sequence 1:
1) L-Aspartate => Iminoaspartate. L-Aspartate + Oxygen <=> Iminoaspartate + Hydrogen peroxide (R00481, EC 1.4.3.16). Catalysed by L-aspartate oxidase: U712_13730.
2) Iminoaspartate => Quinolinate. Quinolinate + 2 H2O + Orthophosphate <=> Iminoaspartate + Glycerone phosphate (R04292, EC 2.5.1.72). Catalysed by quinolinate synthase: U712_13720.
3) Quinolinate => Nicotinate D-ribonucleotide. Nicotinate D-ribonucleotide + Diphosphate + CO2 <=> Quinolinate + 5-Phospho-alpha-D-ribose 1-diphosphate (R03348, EC 2.4.2.19). Catalysed by nicotinate-nucleotide pyrophosphorylase (carboxylating): U712_13725.
4) Nicotinate D-ribonucleotide <=> Deamino-NAD+. ATP + Nicotinate D-ribonucleotide <=> Diphosphate + Deamino-NAD+ (R03005, EC 2.7.7.18). Catalysed by nicotinate-nucleotide adenylyltransferase: U712_12555.
5) Deamino-NAD+ => NAD+. ATP + Deamino-NAD+ + Ammonia <=> AMP + Diphosphate + NAD+ (R00189, EC 6.3.1.5). Catalysed by NAD+ synthase: U712_01615.

Further reactions:
Succinate semialdehyde => Succinate. Succinate semialdehyde + NAD+ + H2O <=> Succinate + NADH + H+ (R00713, EC 1.2.1.16). Catalysed by succinate-semialdehyde dehydrogenase / glutarate-semialdehyde dehydrogenase: U712_02030.
Succinate semialdehyde => Succinate. Succinate semialdehyde + NADP+ + H2O <=> Succinate + NADPH + H+ (R00714, EC 1.2.1.16, 1.2.1.79). Catalysed by succinate-semialdehyde dehydrogenase / glutarate-semialdehyde dehydrogenase: U712_02030.
Nicotinate D-ribonucleotide <=> Nicotinate. Nicotinate D-ribonucleotide + Diphosphate + ADP + Orthophosphate <=> Nicotinate + 5-Phospho-alpha-D-ribose 1-diphosphate + ATP + H2O + H+ (R01724, EC 6.3.4.21). Catalysed by nicotinate phosphoribosyltransferase: U712_15820.
Nicotinate D-ribonucleotide => Nicotinate D-ribonucleoside. Nicotinate D-ribonucleotide + H2O <=> Nicotinate D-ribonucleoside + Orthophosphate (R03346, EC 3.1.3.5). Catalysed by 5'-nucleotidase: U712_16140; 2',3'-cyclic-nucleotide 2'-phosphodiesterase / 3'-nucleotidase / 5'-nucleotidase: U712_03970.
Nicotinate D-ribonucleoside <=> Nicotinate. Nicotinate D-ribonucleoside + Orthophosphate <=> Nicotinate + alpha-D-Ribose 1-phosphate + H+ (R02295, EC 2.4.2.1). Catalysed by purine-nucleoside phosphorylase: U712_11420; purine-nucleoside phosphorylase: U712_10350.
Nicotinamide D-ribonucleotide <=> NAD+. ATP + Nicotinamide D-ribonucleotide <=> Diphosphate + NAD+ (R00137, EC 2.7.7.18). Catalysed by nicotinate-nucleotide adenylyltransferase: U712_12555.
NAD+ => NADP+. ATP + NAD+ <=> ADP + NADP+ (R00104, EC 2.7.1.23). Catalysed by NAD+ kinase: U712_05975, U712_14660.
NAD+ => Nicotinamide. NAD+ + Histone N6-acetyl-L-lysine + H2O <=> Nicotinamide + Histone-L-lysine + O-Acetyl-ADP-ribose + H+ (R10633, EC 2.3.1.286). Catalysed by NAD-dependent protein deacetylase/lipoamidase: U712_04910.
NAD+ => Nicotinamide. NAD+ + Protein N6-acetyl-L-lysine + H2O <=> Nicotinamide + Protein lysine + O-Acetyl-ADP-ribose + H+ (R10634, EC 2.3.1.286). Catalysed by NAD-dependent protein deacetylase/lipoamidase: U712_04910.
Nicotinamide D-ribonucleotide => Nicotinamide-beta-riboside. Nicotinamide D-ribonucleotide + H2O <=> Nicotinamide-beta-riboside + Orthophosphate (R02323, EC 3.1.3.5). Catalysed by 5'-nucleotidase: U712_16140; 2',3'-cyclic-nucleotide 2'-phosphodiesterase / 3'-nucleotidase / 5'-nucleotidase: U712_03970.
Nicotinamide-beta-riboside <=> Nicotinamide. Nicotinamide-beta-riboside + Orthophosphate <=> Nicotinamide + alpha-D-Ribose 1-phosphate (R02294, EC 2.4.2.1). Catalysed by purine-nucleoside phosphorylase: U712_11420; purine-nucleoside phosphorylase: U712_10350.

The pathway described above: Nicotinate and nicotinamide metabolism - Bacillus subtilis PY79
KEGG pathway bsp00760
Class: Metabolism > Metabolism of cofactors and vitamins

Modules complete in this genome:
NAD biosynthesis, aspartate => quinolinate => NAD (M00115)
